Pathway: RNA polymerase - Helicobacter pylori Shi169
KEGG pathway hhq03020
Organism: Helicobacter pylori Shi169 (Prokaryotes > Bacteria > Campylobacterota > Helicobacter)
Derived from the reference map by orthology, which does not show that the pathway is active here.
Only part of this genome's gene assignments is listed here.
Class: Genetic Information Processing > Transcription

## Genes
- HPSH169_06420: DNA-directed RNA polymerase subunit alpha [K03040; EC 2.7.7.6]
- rpoZ (HPSH169_03980): DNA-directed RNA polymerase subunit omega [K03060; EC 2.7.7.6]
- HPSH169_05950: bifunctional DNA-directed RNA polymerase subunit beta/beta' [K13797; EC 2.7.7.6]
